One subsystem of SRR9220403.asm1 (Gibbons-Lab/2021_microbiome_course_data), a genome-scale metabolic model of an organism or community that the file does not name: 3 reactions and 4 genes.
The model file names no subsystems; reactions are grouped by the subsystem or pathway that their identifiers have in BiGG, VMH, KEGG or MetaCyc, so a group may be only a fragment of its pathway.

- 6 Aminopenicillanic acid [extracellular space] ⇌ 6 Aminopenicillanic acid [periplasm]. 6 aminopenicillanic acid transport via outer membrane porin, encoded by k141_27_1 or k141_369_25 or k141_54_21 or k141_714_20.
- H2O + Penicillin G C16H18N2O4S ⇌ 6 Aminopenicillanic acid + Phenylacetic acid in the periplasm. Penicillin Amidase (EC 3.5.1.11), no gene assigned.
- Penicillin G C16H18N2O4S [extracellular space] ⇌ Penicillin G C16H18N2O4S [periplasm]. Penicillin transport via outer membrane porin, encoded by k141_27_1 or k141_369_25 or k141_54_21 or k141_714_20.

Genes: k141_27_1, k141_369_25, k141_54_21, k141_714_20

Subsystem: penicillin breakdown